One subsystem of AGORA2 Escherichia coli O127 H27 str C43 90, a genome-scale metabolic model of Escherichia coli O127 H27 str C43 90, version 2.01: 13 reactions and 12 genes.

1. adenylsuccinate lyase, EC 4.3.2.2
   N6-(1,2-Dicarboxyethyl)-AMP <-> AMP + Fumarate  (cytosol)
   Genes: C4390_RS17475

2. adenylosuccinate lyase, EC 4.3.2.2
   (S)-2-[5-Amino-1-(5-phospho-D-ribosyl)imidazole-4-carboxamido]succinate <-> 5-Amino-1-(5-Phospho-D-ribosyl)imidazole-4-carboxamide + Fumarate  (cytosol)
   Genes: C4390_RS17475

3. Phosphoribosylaminoimidazolecarboxamide Formyltransferase, EC 2.1.2.3
   10-Formyltetrahydrofolate + 5-Amino-1-(5-Phospho-D-ribosyl)imidazole-4-carboxamide <-> 5-Formamido-1-(5-phospho-D-ribosyl)imidazole-4-carboxamide + 5,6,7,8-Tetrahydrofolate  (cytosol)
   Genes: 1090929.3.3438_12.peg

4. IMP Cyclohydrolase, EC 2.1.2.3, 3.5.4.10
   Water + IMP <-> 5-Formamido-1-(5-phospho-D-ribosyl)imidazole-4-carboxamide  (cytosol)
   Genes: 1090929.3.3438_12.peg

5. Glutamine Phosphoribosyldiphosphate Amidotransferase, EC 2.4.2.14
   L-glutamine + Water + 5-Phospho-alpha-D-ribose 1-diphosphate -> L-glutamate + Diphosphate + 5-Phospho-beta-D-ribosylamine  (cytosol)
   Genes: 1090929.3.2384.peg

6. phosphoribosylglycinamide synthetase, EC 6.3.4.13
   ATP + Glycine + 5-Phospho-beta-D-ribosylamine -> ADP + N1-(5-Phospho-D-ribosyl)glycinamide + proton + hydrogenphosphate  (cytosol)
   Genes: 1090929.3.3439.peg

7. phosphoribosylglycinamide formyltransferase, irreversible, EC 2.1.2.2
   10-Formyltetrahydrofolate + N1-(5-Phospho-D-ribosyl)glycinamide -> N2-Formyl-N1-(5-phospho-D-ribosyl)glycinamide + proton + 5,6,7,8-Tetrahydrofolate  (cytosol)
   Genes: 1090929.3.1836_4.peg or 1090929.3.2583_3.peg

8. Phosphoribosylformylglycinamidine Synthase, EC 6.3.5.3
   ATP + N2-Formyl-N1-(5-phospho-D-ribosyl)glycinamide + L-glutamine + Water -> ADP + 2-(Formamido)-N1-(5-phospho-D-ribosyl)acetamidine + L-glutamate + proton + hydrogenphosphate  (cytosol)
   Genes: 1090929.3.2648_5_6.peg or 1090929.3.2648_5_6.peg

9. phosphoribosylaminoimidazole synthase, EC 6.3.3.1
   ATP + 2-(Formamido)-N1-(5-phospho-D-ribosyl)acetamidine -> ADP + 5-amino-1-(5-phospho-D-ribosyl)imidazole + 2 proton + hydrogenphosphate  (cytosol)
   Genes: 1090929.3.2582_8.peg

10. Phosphoribosylaminoimidazole carboxylase, EC 4.1.1.21
   5-amino-1-(5-phospho-D-ribosyl)imidazole + ATP + Bicarbonate -> 5-amino-1-(5-phospho-D-ribosyl)imidazole-4-carboxylate + ADP + proton + hydrogenphosphate  (cytosol)
   Genes: 1090929.3.587_9.peg

11. phosphoribosylaminoimidazolesuccinocarboxamide synthase, EC 6.3.2.6
   5-amino-1-(5-phospho-D-ribosyl)imidazole-4-carboxylate + L-aspartate + ATP -> (S)-2-[5-Amino-1-(5-phospho-D-ribosyl)imidazole-4-carboxamido]succinate + ADP + proton + hydrogenphosphate  (cytosol)
   Genes: 1090929.3.2558_10.peg

12. GAR transformylase-T, EC 2.1.2.-
   ATP + Formate + N1-(5-Phospho-D-ribosyl)glycinamide -> ADP + N2-Formyl-N1-(5-phospho-D-ribosyl)glycinamide + proton + hydrogenphosphate  (cytosol)
   Genes: C4390_RS15015

13. Insosine Kinase, EC 2.7.1.73
   ATP + Inosine -> ADP + proton + IMP  (cytosol)
   Genes: C4390_RS21000

Subsystem: Purine synthesis